Lactobacillus delbrueckii ZN7a-9 (Tjmoutinho/Lactobacillus): Pantothenate and CoA biosynthesis
Organism: Lactobacillus delbrueckii
10 reactions and 5 genes.
The model file names no subsystems; reactions are grouped by the subsystem or pathway that their identifiers have in BiGG, VMH, KEGG or MetaCyc, so a group may be only a fragment of its pathway.

- ATP + PAN <-> ADP + H+ + 4-phosphopantothenate in the cytosol. ATP:pantothenate 4'-phosphotransferase (EC 2.7.1.33), encoded by 1217420_._3_._peg_._1117 or 1217420_._3_._peg_._1117.
- CTP + L-Cysteine + 4-phosphopantothenate -> PPi + CMP + 2 H+ + (R)-4'-Phosphopantothenoyl-L-cysteine in the cytosol. (R)-4'-Phosphopantothenate:L-cysteine ligase (EC 6.3.2.5), encoded by 1217420_._3_._peg_._987.
- ATP + N-Pantothenoylcysteine <-> ADP + H+ + (R)-4'-Phosphopantothenoyl-L-cysteine in the cytosol. ATP:pantothenate 4'-phosphotransferase (EC 2.7.1.33), encoded by 1217420_._3_._peg_._1117.
- H+ + (R)-4'-Phosphopantothenoyl-L-cysteine -> CO2 + Phosphopantetheine in the cytosol. N-[(R)-4'-Phosphopantothenoyl]-L-cysteine carboxy-lyase (EC 4.1.1.36), encoded by 1217420_._3_._peg_._987 and 1217420_._3_._peg_._987.
- ATP + Phosphopantetheine <-> PPi + Dephospho-CoA in the cytosol. ATP:pantetheine-4'-phosphate adenylyltransferase (EC 2.7.7.3), encoded by 1217420_._3_._peg_._923.
- ATP + Dephospho-CoA -> ADP + CoA + H+ in the cytosol. ATP:dephospho-CoA 3'-phosphotransferase (EC 2.7.1.24), encoded by 1217420_._3_._peg_._1003.
- ATP + Pantetheine <-> ADP + H+ + Phosphopantetheine in the cytosol. ATP:pantothenate 4'-phosphotransferase (EC 2.7.1.33, 2.7.1.34), encoded by 1217420_._3_._peg_._1117.
- 2 H+ + Phosphopantetheine + apo-ACP -> H2O + ACP in the cytosol. [Acyl-carrier-protein] 4'-pantetheine-phosphohydrolase (EC 3.1.4.14), no gene assigned.
- ATP + L-Cysteine + 4-phosphopantothenate -> PPi + AMP + 2 H+ + (R)-4'-Phosphopantothenoyl-L-cysteine in the cytosol. (R)-4'-Phosphopantothenate:L-cysteine ligase (EC 6.3.2.5, 6.3.2.51), encoded by 1217420_._3_._peg_._987.
- H2O + 3-Methyl-2-oxobutanoate + 5-10-Methylenetetrahydrofolate <-> Tetrahydrofolate + 2-Dehydropantoate in the cytosol. 5,10-Methylenetetrahydrofolate:3-methyl-2-oxobutanoate hydroxymethyltransferase (EC 2.1.2.11), encoded by 1217420_._3_._peg_._1071.